KBase model GCF_000960975.1: Streptomycin biosynthesis
Organism: Martelella endophytica
7 reactions and 9 genes.
The model file names no subsystems; reactions are grouped by the subsystem or pathway that their identifiers have in BiGG, VMH, KEGG or MetaCyc, so a group may be only a fragment of its pathway.

- Glucose-1-phosphate + TTP <-> PPi + dTDPglucose in the cytosol. dTTP:alpha-D-glucose-1-phosphate thymidylyltransferase (EC 2.7.7.24), encoded by TM49_RS06540.
- dTDPglucose -> H2O + dTDP-4-oxo-6-deoxy-D-glucose in the cytosol. dTDPglucose 4,6-hydro-lyase (EC 4.2.1.46), encoded by TM49_RS06550.
- dTDP-4-oxo-6-deoxy-D-glucose <-> dTDP-4-oxo-L-rhamnose in the cytosol. dTDP-4-dehydro-6-deoxy-D-glucose 3,5-epimerase (EC 5.1.3.13), encoded by TM49_RS06555.
- NADP + dTDP-rhamnose <-> NADPH + H+ + dTDP-4-oxo-L-rhamnose in the cytosol. dTDP-6-deoxy-L-mannose:NADP+ 4-oxidoreductase (EC 1.1.1.133), encoded by TM49_RS06545.
- H2O + Inositol 3-phosphate -> Phosphate + L-Inositol in the cytosol. 1D-myo-Inositol 3-phosphate phosphohydrolase (EC 3.1.3.25), encoded by TM49_RS12790 and TM49_RS20250 and TM49_RS06460.
- NAD + L-Inositol <-> NADH + H+ + 2-Inosose in the cytosol. myo-Inositol:NAD+ 2-oxidoreductase (EC 1.1.1.18), encoded by TM49_RS11620.
- ATP + D-Glucose <-> ADP + H+ + D-glucose-6-phosphate in the cytosol. ATP:D-glucose 6-phosphotransferase (EC 2.7.1.1, 2.7.1.2), encoded by TM49_RS02435.

Genes: TM49_RS06555, TM49_RS06550, TM49_RS11620, TM49_RS06540, TM49_RS12790, TM49_RS20250, TM49_RS06460, TM49_RS02435, TM49_RS06545